Phenylalanine, tyrosine and tryptophan biosynthesis in Aromatoleum aromaticum (strain EbN1)
Subsystem of Path2Models BMID000000141330, a genome-scale metabolic model of Aromatoleum aromaticum (strain EbN1). It holds 31 reactions and 44 genes.
The model assigns no subsystems; reactions are grouped by the KEGG pathway of their KEGG reaction, so a group may be only a fragment of its pathway. Arrows are two-way because the pipeline did not curate directions.

1. L-serine hydro-lyase [adding 1-C-(indol-3-yl)glycerol 3-phosphate; L-tryptophan and glyceraldehyde-3-phosphate-forming], EC 4.2.1.20
   H2O + D-glyceraldehyde 3-phosphate + L-tryptophan zwitterion <-> L-serine + (1S,2R)-1-C-(indol-3-yl)glycerol 3-phosphate(2-)  (intracellular)
   Genes: ebA4109 or ebA4775 or ebA4776 or MetaCyc_GJTA_2352_MONOMER or MetaCyc_GJTA_2738_MONOMER or MetaCyc_GJTA_2739_MONOMER
   KEGG R02722

2. (1S,2R)-1-C-(indol-3-yl)glycerol 3-phosphate D-glyceraldehyde-3-phosphate-lyase, EC 4.1.2.8, 4.2.1.20
   indole + D-glyceraldehyde 3-phosphate <-> (1S,2R)-1-C-(indol-3-yl)glycerol 3-phosphate(2-)  (intracellular)
   Genes: ebA4776 or MetaCyc_GJTA_2352_MONOMER or MetaCyc_GJTA_2738_MONOMER or MetaCyc_GJTA_2739_MONOMER
   KEGG R02340

3. 1-(2-Carboxyphenylamino)-1-deoxy-D-ribulose-5-phosphate carboxy-lyase(cyclizing), EC 4.1.1.48
   H(+) + 1-(2-carboxylatophenylamino)-1-deoxy-D-ribulose 5-phosphate(3-) <-> CO(2) + H2O + (1S,2R)-1-C-(indol-3-yl)glycerol 3-phosphate(2-)  (intracellular)
   Genes: ebA4201 or MetaCyc_GJTA_2403_MONOMER
   KEGG R03508

4. prephenate hydro-lyase (decarboxylating; phenylpyruvate-forming), EC 1.3.1.12, 4.2.1.51, 4.2.1.91
   H(+) + prephenate <-> CO(2) + H2O + keto-phenylpyruvate  (intracellular)
   Genes: ebA906 or MetaCyc_GJTA_499_MONOMER
   KEGG R01373

5. L-arogenate hydro-lyase (decarboxylating; L-phenylalanine-forming), EC 4.2.1.51, 4.2.1.91
   H(+) + L-arogenate(1-) <-> CO(2) + H2O + L-phenylalanine  (intracellular)
   Genes: ebA906
   KEGG R00691

6. Prephenate:NAD+ oxidoreductase(decarboxylating), EC 1.3.1.12, 1.3.1.43, 1.3.1.52
   prephenate + NAD(+) <-> NADH(2-) + CO(2) + 3-(4-hydroxyphenyl)pyruvate  (intracellular)
   Genes: ebA905 or MetaCyc_GJTA_498_MONOMER
   KEGG R01728

7. L-tyrosine:2-oxoglutarate aminotransferase, EC 2.6.1.1, 2.6.1.5, 2.6.1.57, 2.6.1.9
   2-oxoglutarate + L-tyrosine zwitterion <-> 3-(4-hydroxyphenyl)pyruvate + L-glutamate  (intracellular)
   Genes: ebA1297 or ebA5437 or ebA596 or MetaCyc_GJTA_311_MONOMER or MetaCyc_GJTA_3134_MONOMER
   KEGG R00734

8. Prephenate:NADP+ oxidoreductase(decarboxylating), EC 1.3.1.13, 1.3.1.43
   CO(2) + 3-(4-hydroxyphenyl)pyruvate + NADPH <-> NADP(+) + prephenate  (intracellular)
   Genes: ebA905
   KEGG R01730

9. Shikimate:NADP+ 3-oxidoreductase, EC 1.1.1.25, 1.1.1.282
   H(+) + NADPH + 3-Dehydroshikimate <-> NADP(+) + shikimate  (intracellular)
   Genes: ebA1735 or MetaCyc_GJTA_956_MONOMER
   KEGG R02413

10. ATP:shikimate 3-phosphotransferase, EC 2.7.1.71
   H(+) + 3-phosphoshikimate + ADP <-> ATP + shikimate  (intracellular)
   Genes: ebA2258 or MetaCyc_GJTA_1264_MONOMER or MetaCyc_GJTA_3038_MONOMER
   KEGG R02412

11. Shikimate:pyrroloquinoline-quinone 3-oxidoreductase, EC 1.1.5.8, 1.1.99.25
   3-Dehydroshikimate + pyrroloquinoline quinol(3-) <-> pyrroloquinoline quinone + shikimate  (intracellular)
   Genes: ebA1735
   KEGG R02415

12. shikimate:NAD+ 3-oxidoreductase, EC 1.1.1.-, 1.1.1.25, 1.1.1.282
   H(+) + NADH(2-) + 3-Dehydroshikimate <-> shikimate + NAD(+)  (intracellular)
   Genes: ebA1735
   KEGG R06847

13. L-phenylalanine:NAD+ oxidoreductase (deaminating), EC 1.4.1.20, 1.4.1.9
   H2O + NAD(+) + L-phenylalanine <-> H(+) + NADH(2-) + NH4(+) + keto-phenylpyruvate  (intracellular)
   Genes: ebA1297 or ebA5437 or ebA596
   KEGG R00688

14. chorismate pyruvate-lyase (amino-accepting; anthranilate-forming), EC 4.1.3.27
   H(+) + anthranilate + H2O + pyruvate <-> NH4(+) + chorismate(2-)  (intracellular)
   Genes: ebA4177 or ebA4199
   KEGG R00985

15. 5-O-(1-Carboxyvinyl)-3-phosphoshikimate phosphate-lyase (chorismate-forming), EC 4.2.3.5
   chorismate(2-) + phosphate <-> 5-O-(1-carboxylatovinyl)-3-phosphonatoshikimate  (intracellular)
   Genes: ebA4753 or MetaCyc_GJTA_2727_MONOMER
   KEGG R01714

16. Phosphoenolpyruvate:3-phosphoshikimate 5-O-(1-carboxyvinyl)-transferase, EC 2.5.1.19
   3-phosphoshikimate + phosphoenolpyruvate <-> 5-O-(1-carboxylatovinyl)-3-phosphonatoshikimate + phosphate  (intracellular)
   Genes: ebA904 or MetaCyc_GJTA_497_MONOMER
   KEGG R03460

17. Chorismate pyruvate-lyase (amino-accepting), EC 4.1.3.27
   H(+) + anthranilate + pyruvate + L-glutamate <-> chorismate(2-) + L-glutamine zwitterion  (intracellular)
   Genes: ebA4177 or ebA4199 or MetaCyc_GJTA_2388_MONOMER or MetaCyc_GJTA_2401_MONOMER
   KEGG R00986

18. Chorismate pyruvatemutase, EC 5.4.99.5
   chorismate(2-) <-> prephenate  (intracellular)
   Genes: ebA906 or MetaCyc_GJTA_499_MONOMER
   KEGG R01715

19. L-arogenate:2-oxoglutarate aminotransferase, EC 2.6.1.57, 2.6.1.78
   oxaloacetate + L-arogenate(1-) <-> L-aspartate(1-) + prephenate  (intracellular)
   Genes: ebA5437 or ebA596
   KEGG R01731

20. L-arogenate:2-oxoglutarate aminotransferase, EC 2.6.1.79
   2-oxoglutarate + L-arogenate(1-) <-> prephenate + L-glutamate  (intracellular)
   Genes: ebA5437 or ebA596
   KEGG R07276

21. L-Phenylalanine:2-oxoglutarate aminotransferase, EC 2.6.1.1, 2.6.1.24, 2.6.1.42, 2.6.1.5, 2.6.1.57, 2.6.1.58, 2.6.1.60, 2.6.1.7, 2.6.1.9
   2-oxoglutarate + L-phenylalanine <-> keto-phenylpyruvate + L-glutamate  (intracellular)
   Genes: ebA5437 or ebA596 or ebA1297 or MetaCyc_GJTA_311_MONOMER or MetaCyc_GJTA_3134_MONOMER
   KEGG R00694

22. L-Phenylalanine:oxygen oxidoreductase (deaminating), EC 1.4.3.2
   H2O + dioxygen + L-phenylalanine <-> NH4(+) + keto-phenylpyruvate + hydrogen peroxide  (intracellular)
   Genes: ebA1297 or ebA5437 or ebA596
   KEGG R00689

23. L-Tyrosine:oxygen oxidoreductase (deaminating), EC 1.4.3.2
   H(+) + H2O + dioxygen + L-tyrosine zwitterion <-> H(+) + NH4(+) + 3-(4-hydroxyphenyl)pyruvate + hydrogen peroxide  (intracellular)
   Genes: ebA1297 or ebA5437 or ebA596
   KEGG R00729

24. L-tyrosine:pyruvate aminotransferase, EC 2.6.1.58
   pyruvate + L-tyrosine zwitterion <-> 3-(4-hydroxyphenyl)pyruvate + L-alanine zwitterion  (intracellular)
   Genes: ebA1297 or ebA5437 or ebA596
   KEGG R09254

25. L-phenylalanine:pyruvate aminotransferase, EC 2.6.1.58
   pyruvate + L-phenylalanine <-> keto-phenylpyruvate + L-alanine zwitterion  (intracellular)
   Genes: ebA1297 or ebA5437 or ebA596
   KEGG R00692

26. L-serine hydro-lyase (adding indole; L-tryptophan-forming), EC 4.2.1.122, 4.2.1.20
   H2O + L-tryptophan zwitterion <-> indole + L-serine  (intracellular)
   Genes: ebA4109 or ebA4775 or ebA4776 or MetaCyc_GJTA_2352_MONOMER or MetaCyc_GJTA_2738_MONOMER or MetaCyc_GJTA_2739_MONOMER
   KEGG R00674

27. Phosphoenolpyruvate:D-erythrose-4-phosphate C-(1-carboxyvinyl)transferase (phosphate hydrolysing, 2-carboxy-2-oxoethyl-forming), EC 2.5.1.54, 4.1.2.15
   H2O + D-erythrose 4-phosphate(2-) + phosphoenolpyruvate <-> 7-phospho-2-dehydro-3-deoxy-D-arabino-heptonate + phosphate  (intracellular)
   Genes: ebA1026 or ebA6035 or MetaCyc_GJTA_552_MONOMER or MetaCyc_GJTA_3499_MONOMER
   KEGG R01826

28. 2-Dehydro-3-deoxy-D-arabino-heptonate 7-phosphate phosphate-lyase (cyclyzing), EC 4.2.3.4, 4.6.1.3
   (-)-3-dehydroquinate + phosphate <-> 7-phospho-2-dehydro-3-deoxy-D-arabino-heptonate  (intracellular)
   Genes: ebA2256 or MetaCyc_GJTA_1263_MONOMER
   KEGG R03083

29. N-(5-Phospho-D-ribosyl)anthranilate:pyrophosphate phosphoribosyl-transferase, EC 2.4.2.18
   anthranilate + 5-phosphoribosyl diphosphate <-> diphosphate(3-) + N-(5-phosphonato-beta-D-ribosyl)anthranilate  (intracellular)
   Genes: ebA4200 or MetaCyc_GJTA_2402_MONOMER
   KEGG R01073

30. N-(5-Phospho-beta-D-ribosyl)anthranilate ketol-isomerase, EC 5.3.1.24
   N-(5-phosphonato-beta-D-ribosyl)anthranilate <-> 1-(2-carboxylatophenylamino)-1-deoxy-D-ribulose 5-phosphate(3-)  (intracellular)
   Genes: ebB163 or MetaCyc_GJTA_2737_MONOMER
   KEGG R03509

31. 3-Dehydroquinate hydro-lyase, EC 4.2.1.10
   H2O + 3-Dehydroshikimate <-> (-)-3-dehydroquinate  (intracellular)
   Genes: ebA1471 or ebA234 or MetaCyc_GJTA_128_MONOMER or MetaCyc_GJTA_827_MONOMER
   KEGG R03084

Genes: ebA4109, ebA4775, ebA4776, MetaCyc_GJTA_2352_MONOMER, MetaCyc_GJTA_2738_MONOMER, MetaCyc_GJTA_2739_MONOMER, ebA1297, ebA5437, ebA596, MetaCyc_GJTA_311_MONOMER, MetaCyc_GJTA_3134_MONOMER, ebA1026, ebA6035, MetaCyc_GJTA_552_MONOMER, MetaCyc_GJTA_3499_MONOMER, ebA4753, MetaCyc_GJTA_2727_MONOMER, ebA4201, MetaCyc_GJTA_2403_MONOMER, ebB163, MetaCyc_GJTA_2737_MONOMER, ebA4200, MetaCyc_GJTA_2402_MONOMER, ebA4177, ebA4199, MetaCyc_GJTA_2388_MONOMER, MetaCyc_GJTA_2401_MONOMER, ebA906, MetaCyc_GJTA_499_MONOMER, ebA905, MetaCyc_GJTA_498_MONOMER, ebA904, MetaCyc_GJTA_497_MONOMER, ebA2258, MetaCyc_GJTA_1264_MONOMER, MetaCyc_GJTA_3038_MONOMER, ebA1735, MetaCyc_GJTA_956_MONOMER, ebA1471, ebA234, MetaCyc_GJTA_128_MONOMER, MetaCyc_GJTA_827_MONOMER, ebA2256, MetaCyc_GJTA_1263_MONOMER